A KEGG organism pathway
Organism: Halorubrum sp. CBA1229 (Prokaryotes > Archaea > Methanobacteriota > Halorubrum)
Genes are placed on KEGG's reference pathway by orthology. The organism may not use every step.

Reaction sequence 1 (genes listed for only part of it):
Step 1: L-Glutamate => 4-Aminobutanoate. Reaction R00261. No gene is listed for this step.
Step 2: 4-Aminobutanoate <=> Succinate semialdehyde. 4-Aminobutanoate + 2-Oxoglutarate <=> Succinate semialdehyde + L-Glutamate (R01648, EC 2.6.1.19). Catalysed by 4-aminobutyrate aminotransferase: Hrr1229_001030, Hrr1229_009360.
Step 3: Succinate semialdehyde => Succinate. Succinate semialdehyde + NAD+ + H2O <=> Succinate + NADH + H+ (R00713, EC 1.2.1.16). Catalysed by succinate-semialdehyde dehydrogenase / glutarate-semialdehyde dehydrogenase: Hrr1229_013370. Alternatively: Succinate semialdehyde + NADP+ + H2O <=> Succinate + NADPH + H+ (R00714, EC 1.2.1.16, 1.2.1.79). Catalysed by succinate-semialdehyde dehydrogenase / glutarate-semialdehyde dehydrogenase: Hrr1229_013370.

Further reactions:
  Acetyl-CoA <=> Acetoacetyl-CoA. 2 Acetyl-CoA <=> CoA + Acetoacetyl-CoA (R00238, EC 2.3.1.9). Catalysed by acetyl-CoA C-acetyltransferase: Hrr1229_000150, Hrr1229_003235, Hrr1229_010785.
  Acetoacetyl-CoA + Acetyl-CoA => (S)-3-Hydroxy-3-methylglutaryl-CoA. (S)-3-Hydroxy-3-methylglutaryl-CoA + CoA <=> Acetyl-CoA + H2O + Acetoacetyl-CoA (R01978, EC 2.3.3.10). Catalysed by hydroxymethylglutaryl-CoA synthase: Hrr1229_009245.
  Propan-2-ol <=> Acetone. Propan-2-ol + NAD+ <=> Acetone + NADH + H+ (R10703, EC 1.1.1.-). Catalysed by NAD+-dependent secondary alcohol dehydrogenase Adh1: Hrr1229_002575.
  Succinate <=> Fumarate. Quinone + Succinate <=> Hydroquinone + Fumarate (R02164, EC 1.3.5.1). Catalysed by succinate dehydrogenase flavoprotein subunit: Hrr1229_012255; succinate dehydrogenase iron-sulfur subunit: Hrr1229_012260; succinate dehydrogenase cytochrome b subunit: sdhC (Hrr1229_012270); succinate dehydrogenase membrane anchor subunit: Hrr1229_012265.
  (R)-Malate <=> Pyruvate. (R)-Malate + NAD+ <=> Pyruvate + CO2 + NADH + H+ (R00215, EC 1.1.1.83). Catalysed by tartrate dehydrogenase/decarboxylase / D-malate dehydrogenase: Hrr1229_010810.
  Pyruvate => (S)-2-Acetolactate. (S)-2-Acetolactate + CO2 <=> 2 Pyruvate (R00226, EC 2.2.1.6). Catalysed by acetolactate synthase I/II/III large subunit: ilvB (Hrr1229_001955), Hrr1229_010835, Hrr1229_014055, Hrr1229_017390; acetolactate synthase I/III small subunit: ilvN (Hrr1229_001960).
  Pyruvate => Acetyl-CoA. 2 Reduced ferredoxin + Acetyl-CoA + CO2 + 2 H+ <=> 2 Oxidized ferredoxin + Pyruvate + CoA (R01196, EC 1.2.7.1, 1.2.7.11). Catalysed by pyruvate ferredoxin oxidoreductase alpha subunit: Hrr1229_002315; pyruvate ferredoxin oxidoreductase beta subunit: Hrr1229_002310; 2-oxoglutarate/2-oxoacid ferredoxin oxidoreductase subunit alpha: Hrr1229_002650; 2-oxoglutarate/2-oxoacid ferredoxin oxidoreductase subunit beta: Hrr1229_002655.
  Crotonoyl-CoA <=> (S)-3-Hydroxybutanoyl-CoA. (S)-3-Hydroxybutanoyl-CoA <=> Crotonoyl-CoA + H2O (R03026, EC 4.2.1.150). Catalysed by short-chain-enoyl-CoA hydratase: Hrr1229_001750, Hrr1229_010815.
  (S)-3-Hydroxybutanoyl-CoA <=> Acetoacetyl-CoA. (S)-3-Hydroxybutanoyl-CoA + NADP+ <=> Acetoacetyl-CoA + NADPH + H+ (R01976, EC 1.1.1.157). Catalysed by 3-hydroxybutyryl-CoA dehydrogenase: Hrr1229_008595.
  (R)-3-Hydroxybutanoyl-CoA <=> Crotonoyl-CoA. (R)-3-Hydroxybutanoyl-CoA <=> Crotonoyl-CoA + H2O (R03027, EC 4.2.1.55). Catalysed by 3-hydroxybutyryl-CoA dehydratase: Hrr1229_014010.
  Succinyl-CoA <=> Succinate. Succinyl-CoA + Acetate <=> Acetyl-CoA + Succinate (R10343, EC 2.8.3.18). Catalysed by succinyl-CoA:acetate CoA-transferase: Hrr1229_007630.

Compounds on the reference map, across all species:
Pyruvate; Acetyl-CoA; L-Glutamate; 2-Oxoglutarate; Succinate; Succinyl-CoA; Fumarate; Methanol; Butanoyl-CoA; Acetoacetate; Acetone; Succinate semialdehyde; Butanoic acid; Acetoacetyl-CoA; 4-Aminobutanoate; (S)-3-Hydroxy-3-methylglutaryl-CoA; (R)-Malate; Diacetyl; (R)-Acetoin; Crotonoyl-CoA; 4-Hydroxybutanoic acid; (R)-3-Hydroxybutanoate; (S)-3-Hydroxybutanoyl-CoA; Maleic acid; Butanal; (S)-Acetoin; Propan-2-ol; Vinylacetyl-CoA; Glutaconyl-1-CoA; Butanoylphosphate; 2-Hydroxyglutarate; (R,R)-Butane-2,3-diol; (S,S)-Butane-2,3-diol; 2-Hydroxyglutaryl-CoA; (R)-3-Hydroxybutanoyl-CoA; (R)-3-((R)-3-Hydroxybutanoyloxy)butanoate; (S)-2-Acetolactate; 1-Butanol; Poly-beta-hydroxybutyrate; 3-Butynoate; 3-Butyn-1-al; 3-Butyn-1-ol; 4-Hydroxybutyryl-CoA; Methyl acetate; meso-2,3-Butanediol; Propane; Butane

The pathway described above: Butanoate metabolism - Halorubrum sp. CBA1229
KEGG pathway halq00650
Class: Metabolism > Carbohydrate metabolism

Related pathways:
  Glycolysis / Gluconeogenesis; Citrate cycle (TCA cycle); Alanine, aspartate and glutamate metabolism; Arginine and proline metabolism; Pyruvate metabolism; Vitamin B6 metabolism
